One subsystem of Lactobacillus plantarum strain Nizo2855 (Tjmoutinho/Lactobacillus), a genome-scale metabolic model of Lactiplantibacillus plantarum: 18 reactions and 5 genes.
The model file names no subsystems; reactions are grouped by the subsystem or pathway that their identifiers have in BiGG, VMH, KEGG or MetaCyc, so a group may be only a fragment of its pathway.

reaction | equation | compartment | EC | gene rule | PMID
Dodecanoyl-[acyl-carrier protein]:malonyl-CoA C-acyltransferase(decarboxylating, oxoacyl- and enoyl-reducing) | NADH + 2 H+ + (2E)-Dodecenoyl-[acp] -> NAD + Dodecanoyl-ACP | cytosol | 1.3.1.9, 2.3.1.86 | 1590_._219_._peg_._204 | -
dodecanoyl-[acyl-carrier-protein]:malonyl-[acyl-carrier-protein] C-acyltransferase (decarboxylating) | Dodecanoyl-ACP + Malonyl-acyl-carrierprotein- -> CO2 + 3-oxotetradecanoyl-acp + ACP | cytosol | 2.3.1.179, 2.3.1.180, 2.3.1.41 | (1590_._219_._peg_._194 or 1590_._219_._peg_._903) and 1590_._219_._peg_._198 | -
[Acyl-carrier-protein] acetyltransferase | CoA + H+ + hexadecanoyl-acp <-> Palmitoyl-CoA + ACP | cytosol | - | 1590_._219_._peg_._196 | -
Malonyl-CoA:[acyl-carrier-protein] S-malonyltransferase | H+ + Malonyl-CoA + ACP <-> CoA + Malonyl-acyl-carrierprotein- | cytosol | 2.3.1.39, 2.3.1.85, 2.3.1.86 | 1590_._219_._peg_._196 | -
butyryl-[acyl-carrier protein]:malonyl-[acyl-carrier-protein] C-acyltransferase (decarboxylating) | Butyryl-ACP + Malonyl-acyl-carrierprotein- -> CO2 + 3-Oxohexanoyl-[acp] + ACP | cytosol | 2.3.1.179, 2.3.1.180, 2.3.1.41 | (1590_._219_._peg_._194 or 1590_._219_._peg_._903) and 1590_._219_._peg_._198 | -
acetyl-CoA:[acyl-carrier-protein] S-acetyltransferase | Acetyl-CoA + ACP <-> CoA + Acetyl-ACP | cytosol | 2.3.1.179, 2.3.1.180, 2.3.1.38 | (1590_._219_._peg_._194 or 1590_._219_._peg_._903) and 1590_._219_._peg_._198 | -
Acyl-[acyl-carrier-protein]:malonyl-[acyl-carrier-protein] C-acyltransferase (decarboxylating) | Malonyl-acyl-carrierprotein- + Acetyl-ACP -> CO2 + Acetoacetyl-ACP + ACP | cytosol | 2.3.1.179, 2.3.1.180, 2.3.1.41 | (1590_._219_._peg_._194 or 1590_._219_._peg_._903) and 1590_._219_._peg_._198 | -
hexanoyl-[acyl-carrier protein]:malonyl-[acyl-carrier-protein] C-acyltransferase (decarboxylating) | H+ + Hexanoyl-ACP + Malonyl-acyl-carrierprotein- -> CO2 + 3-oxooctanoyl-acp + ACP | cytosol | 2.3.1.179, 2.3.1.180, 2.3.1.41 | (1590_._219_._peg_._194 or 1590_._219_._peg_._903) and 1590_._219_._peg_._198 | -
Decanoyl-[acyl-carrier protein]:malonyl-[acyl-carrier-protein] C-acyltransferase (decarboxylating) | Decanoyl-ACP + Malonyl-acyl-carrierprotein- -> CO2 + 3-oxododecanoyl-acp + ACP | cytosol | 2.3.1.179, 2.3.1.180, 2.3.1.41 | (1590_._219_._peg_._194 or 1590_._219_._peg_._903) and 1590_._219_._peg_._198 | -
Tetradecanoyl-[acyl-carrier protein]:malonyl-[acyl-carrier-protein] C-acyltransferase (decarboxylating) | Myristoyl-ACP + Malonyl-acyl-carrierprotein- -> CO2 + 3-oxohexadecanoyl-acp + ACP | cytosol | 2.3.1.179, 2.3.1.180, 2.3.1.41 | (1590_._219_._peg_._194 or 1590_._219_._peg_._903) and 1590_._219_._peg_._198 | -
Octanoyl-[acyl-carrier protein]:malonyl-[acyl-carrier-protein] C-acyltransferase (decarboxylating) | Octanoyl-ACP + Malonyl-acyl-carrierprotein- -> CO2 + 3-oxodecanoyl-acp + ACP | cytosol | 2.3.1.179, 2.3.1.180, 2.3.1.41 | (1590_._219_._peg_._194 or 1590_._219_._peg_._903) and 1590_._219_._peg_._198 | -
Decanoyl-[acyl-carrier protein]:malonyl-CoA C-acyltransferase(decarboxylating, oxoacyl- and enoyl-reducing) | NADH + 2 H+ + (2E)-Decenoyl-[acp] -> NAD + Decanoyl-ACP | cytosol | 1.3.1.9, 2.3.1.86 | 1590_._219_._peg_._204 | -
Butyryl-[acyl-carrier protein]:malonyl-CoA C-acyltransferase(decarboxylating, oxoacyl- and enoyl-reducing) | NADH + 2 H+ + But-2-enoyl-[acyl-carrier protein] -> NAD + Butyryl-ACP | cytosol | 1.3.1.9, 2.3.1.86 | 1590_._219_._peg_._204 | -
rxn07579 | NADH + H+ + (2E)-Octadecenoyl-[acp] <-> NAD + Stearoyl-[acyl-carrier protein] | cytosol | 1.3.1.-, 1.3.1.9 | 1590_._219_._peg_._204 | -
Octanoyl-[acyl-carrier protein]:malonyl-CoA C-acyltransferase(decarboxylating, oxoacyl- and enoyl-reducing) | NADH + H+ + (2E)-Octenoyl-[acp] -> NAD + Octanoyl-ACP | cytosol | 1.3.1.9, 2.3.1.86 | 1590_._219_._peg_._204 | -
Hexadecanoyl-[acyl-carrier protein]:malonyl-CoA C-acyltransferase(decarboxylating, oxoacyl- and enoyl-reducing) | NADH + H+ + (2E)-Hexadecenoyl-[acp] -> NAD + hexadecanoyl-acp | cytosol | 1.3.1.9, 2.3.1.86 | 1590_._219_._peg_._204 | -
Tetradecanoyl-[acyl-carrier protein]:malonyl-CoA C-acyltransferase(decarboxylating, oxoacyl- and enoyl-reducing) | NADH + 2 H+ + (2E)-Tetradecenoyl-[acp] -> NAD + Myristoyl-ACP | cytosol | 1.3.1.9, 2.3.1.86 | 1590_._219_._peg_._204 | -
Hexanoyl-[acyl-carrier protein]:malonyl-CoA C-acyltransferase(decarboxylating, oxoacyl- and enoyl-reducing) | NADH + H+ + (2E)-Hexenoyl-[acp] -> NAD + Hexanoyl-ACP | cytosol | 1.3.1.9, 2.3.1.86 | 1590_._219_._peg_._204 | -

Subsystem: Fatty acid biosynthesis